Pathway: Biosynthesis of nucleotide sugars - Thauera aminoaromatica
KEGG pathway tmz01250
Organism: Thauera aminoaromatica (Prokaryotes > Bacteria > Betaproteobacteria > Thauera)
Projected from a reference pathway through KEGG orthologs, so not all of it need apply to this organism.
Class: Pathway map

[UDP-MurNAc biosynthesis, Fru-6P => UDP-MurNAc (module M00995, complete in this genome)]
1) D-Fructose 6-phosphate => D-Glucosamine 6-phosphate. L-Glutamine + D-Fructose 6-phosphate <=> L-Glutamate + D-Glucosamine 6-phosphate (R00768, EC 2.6.1.16). Catalysed by glutamine---fructose-6-phosphate transaminase (isomerizing): Tmz1t_3605.
2) D-Glucosamine 6-phosphate => alpha-D-Glucosamine 1-phosphate. alpha-D-Glucosamine 1-phosphate <=> D-Glucosamine 6-phosphate (R02060, EC 5.4.2.10). Catalysed by phosphoglucosamine mutase: Tmz1t_1738.
3) alpha-D-Glucosamine 1-phosphate => N-Acetyl-alpha-D-glucosamine 1-phosphate. Acetyl-CoA + alpha-D-Glucosamine 1-phosphate <=> CoA + N-Acetyl-alpha-D-glucosamine 1-phosphate (R05332, EC 2.3.1.157). Catalysed by bifunctional UDP-N-acetylglucosamine pyrophosphorylase / glucosamine-1-phosphate N-acetyltransferase: Tmz1t_3606.
4) N-Acetyl-alpha-D-glucosamine 1-phosphate => UDP-N-acetyl-alpha-D-glucosamine. UTP + N-Acetyl-alpha-D-glucosamine 1-phosphate <=> Diphosphate + UDP-N-acetyl-alpha-D-glucosamine (R00416, EC 2.7.7.23). Catalysed by bifunctional UDP-N-acetylglucosamine pyrophosphorylase / glucosamine-1-phosphate N-acetyltransferase: Tmz1t_3606.
5) UDP-N-acetyl-alpha-D-glucosamine => UDP-N-acetyl-3-(1-carboxyvinyl)-D-glucosamine. Phosphoenolpyruvate + UDP-N-acetyl-alpha-D-glucosamine <=> UDP-N-acetyl-3-(1-carboxyvinyl)-D-glucosamine + Orthophosphate (R00660, EC 2.5.1.7). Catalysed by UDP-N-acetylglucosamine 1-carboxyvinyltransferase: Tmz1t_0897.
6) UDP-N-acetyl-3-(1-carboxyvinyl)-D-glucosamine => UDP-N-acetylmuramate. UDP-N-acetylmuramate + NAD+ <=> UDP-N-acetyl-3-(1-carboxyvinyl)-D-glucosamine + NADH + H+ (R03191, EC 1.3.1.98). Catalysed by UDP-N-acetylmuramate dehydrogenase: Tmz1t_0637. Alternatively: UDP-N-acetylmuramate + NADP+ <=> UDP-N-acetyl-3-(1-carboxyvinyl)-D-glucosamine + NADPH + H+ (R03192, EC 1.3.1.98). Catalysed by UDP-N-acetylmuramate dehydrogenase: Tmz1t_0637.

[dTDP-L-Rha biosynthesis, Glc-1P => dTDP-L-Rha (module M00793, complete in this genome)]
1) D-Glucose 1-phosphate => dTDP-glucose. dTTP + D-Glucose 1-phosphate <=> Diphosphate + dTDP-glucose (R02328, EC 2.7.7.24). Catalysed by glucose-1-phosphate thymidylyltransferase: Tmz1t_3810.
2) dTDP-glucose => dTDP-4-oxo-6-deoxy-D-glucose. dTDP-glucose <=> dTDP-4-oxo-6-deoxy-D-glucose + H2O (R06513, EC 4.2.1.46). Catalysed by dTDP-glucose 4,6-dehydratase: Tmz1t_2139.
3) dTDP-4-oxo-6-deoxy-D-glucose <=> dTDP-4-dehydro-beta-L-rhamnose (R06514, EC 5.1.3.13). Catalysed by dTDP-4-dehydrorhamnose 3,5-epimerase: Tmz1t_3811.
4) dTDP-4-dehydro-beta-L-rhamnose => dTDP-L-rhamnose. dTDP-L-rhamnose + NADP+ <=> dTDP-4-dehydro-beta-L-rhamnose + NADPH + H+ (R02777, EC 1.1.1.133). Catalysed by dTDP-4-dehydrorhamnose reductase: Tmz1t_2138.

[UDP-L-FucNAc biosynthesis, UDP-GlcNAc => UDP-L-FucNAc (module M00923, complete in this genome)]
1) UDP-N-acetyl-alpha-D-glucosamine => UDP-2-acetamido-2,6-dideoxy-beta-L-arabino-hexos-4-ulose. UDP-N-acetyl-alpha-D-glucosamine <=> UDP-2-acetamido-2,6-dideoxy-beta-L-arabino-hexos-4-ulose + H2O (R09697, EC 4.2.1.115). Catalysed by UDP-N-acetylglucosamine 4,6-dehydratase: Tmz1t_3801.
2) UDP-2-acetamido-2,6-dideoxy-beta-L-arabino-hexos-4-ulose <=> UDP-2-acetamido-2,6-dideoxy-beta-L-lyxo-4-hexulose (R12553, EC 1.1.1.367). Catalysed by UDP-2-acetamido-2,6-beta-L-arabino-hexul-4-ose reductase: Tmz1t_3802.
3) UDP-2-acetamido-2,6-dideoxy-beta-L-lyxo-4-hexulose => UDP-2-acetamido-2,6-dideoxy-beta-L-talose. UDP-2-acetamido-2,6-dideoxy-beta-L-lyxo-4-hexulose + NADPH + H+ <=> UDP-2-acetamido-2,6-dideoxy-beta-L-talose + NADP+ (R12552, EC 1.1.1.367). Catalysed by UDP-2-acetamido-2,6-beta-L-arabino-hexul-4-ose reductase: Tmz1t_3802.
4) UDP-2-acetamido-2,6-dideoxy-beta-L-talose <=> UDP-N-acetyl-beta-L-fucosamine (R10676, EC 5.1.3.28). Catalysed by UDP-N-acetyl-L-fucosamine synthase: Tmz1t_3803.

[UDP-GalNAcA biosynthesis, UDP-GlcNAc => UDP-GalNAcA (module M01036, complete in this genome)]
1) UDP-N-acetyl-alpha-D-glucosamine => UDP-N-acetyl-2-amino-2-deoxy-D-glucuronate. UDP-N-acetyl-alpha-D-glucosamine + 2 NAD+ + H2O <=> UDP-N-acetyl-2-amino-2-deoxy-D-glucuronate + 2 NADH + 2 H+ (R00421, EC 1.1.1.136). Catalysed by UDP-N-acetyl-D-glucosamine/UDP-N-acetyl-D-galactosamine dehydrogenase: Tmz1t_1116.
2) UDP-N-acetyl-2-amino-2-deoxy-D-glucuronate <=> UDP-N-acetyl-D-galactosaminuronic acid (R08706, EC 5.1.3.45). Catalysed by UDP-N-acetylglucosamine/UDP-N-acetyl-alpha-D-glucosaminouronate 4-epimerase: Tmz1t_3795.
3) From the substrate of step 1: UDP-N-acetyl-alpha-D-glucosamine <=> UDP-N-acetyl-D-galactosamine (R00418, EC 5.1.3.7). Catalysed by UDP-N-acetylglucosamine/UDP-N-acetyl-alpha-D-glucosaminouronate 4-epimerase: Tmz1t_3795.
4) UDP-N-acetyl-D-galactosamine => UDP-N-acetyl-D-galactosaminuronic acid. UDP-N-acetyl-D-galactosamine + 2 NAD+ + H2O <=> UDP-N-acetyl-D-galactosaminuronic acid + 2 NADH + 2 H+ (R06894, EC 1.1.1.-). Catalysed by UDP-N-acetyl-D-glucosamine/UDP-N-acetyl-D-galactosamine dehydrogenase: Tmz1t_1116.

[UDP-Glc biosynthesis, Glc => UDP-Glc (module M00549, complete in this genome)]
1) alpha-D-Glucose => alpha-D-Glucose 6-phosphate. ATP + alpha-D-Glucose <=> ADP + alpha-D-Glucose 6-phosphate (R01786, EC 2.7.1.2). Catalysed by glucokinase: Tmz1t_2047.
2) alpha-D-Glucose 6-phosphate => D-Glucose 1-phosphate. D-Glucose 1-phosphate <=> alpha-D-Glucose 6-phosphate (R00959, EC 5.4.2.2). Catalysed by phosphoglucomutase: Tmz1t_2749; phosphomannomutase / phosphoglucomutase: Tmz1t_1206.
3) D-Glucose 1-phosphate => UDP-glucose. UTP + D-Glucose 1-phosphate <=> Diphosphate + UDP-glucose (R00289, EC 2.7.7.9). Catalysed by UTP--glucose-1-phosphate uridylyltransferase: Tmz1t_2189.

[GDP-Man biosynthesis, Fru-6P => GDP-Man (module M01000, complete in this genome)]
1) D-Fructose 6-phosphate <=> D-Mannose 6-phosphate. D-Mannose 6-phosphate <=> D-Fructose 6-phosphate (R00772, EC 5.3.1.8). Catalysed by mannose-1-phosphate guanylyltransferase / mannose-6-phosphate isomerase: Tmz1t_2137.
2) D-Mannose 6-phosphate <=> D-Mannose 1-phosphate (R01818, EC 5.4.2.8). Catalysed by phosphomannomutase: Tmz1t_3809; phosphomannomutase / phosphoglucomutase: Tmz1t_1206.
3) D-Mannose 1-phosphate => GDP-mannose. GTP + D-Mannose 1-phosphate <=> Diphosphate + GDP-mannose (R00885, EC 2.7.7.13). Catalysed by mannose-1-phosphate guanylyltransferase / mannose-6-phosphate isomerase: Tmz1t_2137.

[UDP-GlcA/GalA biosynthesis, UDP-Glc => UDP-GlcA => UDP-GalA (module M00999, complete in this genome)]
1) UDP-glucose => UDP-glucuronate. UDP-glucose + H2O + 2 NAD+ <=> UDP-glucuronate + 2 NADH + 2 H+ (R00286, EC 1.1.1.22). Catalysed by UDPglucose 6-dehydrogenase: Tmz1t_1121, Tmz1t_1858.
2) UDP-glucuronate <=> UDP-D-galacturonate (R01385, EC 5.1.3.6). Catalysed by UDP-glucuronate 4-epimerase: Tmz1t_3455.

[UDP-Galf biosynthesis, UDP-Glc => UDP-Galf (module M01004, complete in this genome)]
1) UDP-glucose <=> UDP-alpha-D-galactose (R00291, EC 5.1.3.2). Catalysed by UDP-glucose 4-epimerase: Tmz1t_3310.
2) UDP-alpha-D-galactose <=> UDP-alpha-D-galactofuranose (R00505, EC 5.4.99.9). Catalysed by UDP-galactopyranose mutase: Tmz1t_3903.

[CDP-Tyv biosynthesis, Glc-1P => CDP-Par => CDP-Tyv (module M01029, partly present)]
1) D-Glucose 1-phosphate => CDP-glucose. CTP + D-Glucose 1-phosphate <=> Diphosphate + CDP-glucose (R00956, EC 2.7.7.33). Catalysed by glucose-1-phosphate cytidylyltransferase: Tmz1t_2875.
2) CDP-glucose => CDP-4-dehydro-6-deoxy-D-glucose. CDP-glucose <=> CDP-4-dehydro-6-deoxy-D-glucose + H2O (R02426, EC 4.2.1.45). Catalysed by CDP-glucose 4,6-dehydratase: Tmz1t_2876.
3) CDP-4-dehydro-6-deoxy-D-glucose => CDP-4-dehydro-3,6-dideoxy-D-glucose. CDP-4-dehydro-3,6-dideoxy-D-glucose + NAD+ + H2O <=> CDP-4-dehydro-6-deoxy-D-glucose + NADH + H+ (R03391, EC 1.17.1.1). Catalysed by CDP-4-dehydro-6-deoxyglucose reductase, E3: Tmz1t_3724; CDP-4-dehydro-6-deoxyglucose reductase, E1: Tmz1t_2877. Alternatively: CDP-4-dehydro-3,6-dideoxy-D-glucose + NADP+ + H2O <=> CDP-4-dehydro-6-deoxy-D-glucose + NADPH + H+ (R03392, EC 1.17.1.1). Catalysed by CDP-4-dehydro-6-deoxyglucose reductase, E3: Tmz1t_3724; CDP-4-dehydro-6-deoxyglucose reductase, E1: Tmz1t_2877.
4) CDP-4-dehydro-3,6-dideoxy-D-glucose => CDP-3,6-dideoxy-D-glucose. Reaction R04265. No gene is listed for this step.
5) CDP-3,6-dideoxy-D-glucose => CDP-3,6-dideoxy-D-mannose. Reaction R04266. No gene is listed for this step.

[CMP-KDO biosynthesis, ribulose-5P => CMP-KDO (module M00063, partly present)]
1) D-Ribulose 5-phosphate => D-Arabinose 5-phosphate. D-Arabinose 5-phosphate <=> D-Ribulose 5-phosphate (R01530, EC 5.3.1.13). Catalysed by arabinose-5-phosphate isomerase: Tmz1t_0879.
2) D-Arabinose 5-phosphate => 3-Deoxy-D-manno-octulosonate 8-phosphate. 3-Deoxy-D-manno-octulosonate 8-phosphate + Orthophosphate <=> Phosphoenolpyruvate + D-Arabinose 5-phosphate + H2O (R03254, EC 2.5.1.55). Catalysed by 2-dehydro-3-deoxyphosphooctonate aldolase (KDO 8-P synthase): Tmz1t_1662.
3) 3-Deoxy-D-manno-octulosonate 8-phosphate => 3-Deoxy-D-manno-octulosonate. Reaction R03350. No gene is listed for this step.
4) 3-Deoxy-D-manno-octulosonate => CMP-3-deoxy-D-manno-octulosonate. CTP + 3-Deoxy-D-manno-octulosonate <=> Diphosphate + CMP-3-deoxy-D-manno-octulosonate (R03351, EC 2.7.7.38). Catalysed by 3-deoxy-manno-octulosonate cytidylyltransferase (CMP-KDO synthetase): Tmz1t_3213.

[GDP-DDmanHep biosynthesis, sedoheptulose-7P => GDP-DDmanHep (module M01028, partly present)]
1) Sedoheptulose 7-phosphate <=> D-glycero-alpha-D-manno-Heptose 7-phosphate (R09769, EC 5.3.1.28). Catalysed by D-sedoheptulose 7-phosphate isomerase: Tmz1t_3441.
2) D-glycero-alpha-D-manno-Heptose 7-phosphate => D-glycero-alpha-D-manno-Heptose 1,7-bisphosphate. Reaction R09770. No gene is listed for this step.
3) D-glycero-alpha-D-manno-Heptose 1,7-bisphosphate => D-glycero-alpha-D-manno-Heptose 1-phosphate. D-glycero-alpha-D-manno-Heptose 1,7-bisphosphate + H2O <=> D-glycero-alpha-D-manno-Heptose 1-phosphate + Orthophosphate (R09771, EC 3.1.3.83). Catalysed by D-glycero-D-manno-heptose 1,7-bisphosphate phosphatase: Tmz1t_0872.
4) D-glycero-alpha-D-manno-Heptose 1-phosphate => GDP-D-glycero-alpha-D-manno-heptose. Reaction R09772. No gene is listed for this step.

[UDP-MurNAc biosynthesis, anhMurNAc => UDP-MurNAc (module M00996, partly present)]
1) 1,6-Anhydro-N-acetyl-beta-muramate => N-Acetylmuramic acid 6-phosphate. Reaction R12755. No gene is listed for this step.
2) N-Acetylmuramic acid 6-phosphate => N-Acetylmuramate. Reaction R11785. No gene is listed for this step.
3) N-Acetylmuramate => N-Acetylmuramic acid alpha-1-phosphate. N-Acetylmuramate + ATP <=> N-Acetylmuramic acid alpha-1-phosphate + ADP (R11024, EC 2.7.1.221). Catalysed by N-acetylmuramate 1-kinase: Tmz1t_1453.
4) N-Acetylmuramic acid alpha-1-phosphate => UDP-N-acetylmuramate. N-Acetylmuramic acid alpha-1-phosphate + UTP <=> UDP-N-acetylmuramate + Diphosphate (R11025, EC 2.7.7.99). Catalysed by N-acetyl-alpha-D-muramate 1-phosphate uridylyltransferase: Tmz1t_1452.

[Further reactions]
* UDP-N-acetyl-alpha-D-glucosamine => UDP-2-acetamido-4-dehydro-2,6-dideoxyglucose. UDP-N-acetyl-alpha-D-glucosamine <=> UDP-2-acetamido-4-dehydro-2,6-dideoxyglucose + H2O (R10266, EC 4.2.1.135). Catalysed by UDP-N-acetylglucosamine 4,6-dehydratase: Tmz1t_1131.
* Sedoheptulose 7-phosphate <=> D-glycero-beta-D-manno-Heptose 7-phosphate (R05645, EC 5.3.1.28). Catalysed by D-sedoheptulose 7-phosphate isomerase: Tmz1t_3441.
* D-glycero-beta-D-manno-Heptose 1,7-bisphosphate => D-glycero-beta-D-manno-Heptose 1-phosphate. D-glycero-beta-D-manno-Heptose 1,7-bisphosphate + H2O <=> D-glycero-beta-D-manno-Heptose 1-phosphate + Orthophosphate (R05647, EC 3.1.3.82). Catalysed by D-glycero-D-manno-heptose 1,7-bisphosphate phosphatase: Tmz1t_0872.
* dTDP-4-oxo-6-deoxy-D-glucose => dTDP-4-amino-4,6-dideoxy-D-galactose. dTDP-4-amino-4,6-dideoxy-D-galactose + 2-Oxoglutarate <=> dTDP-4-oxo-6-deoxy-D-glucose + L-Glutamate (R04438, EC 2.6.1.59). Catalysed by dTDP-4-amino-4,6-dideoxygalactose transaminase: Tmz1t_3256.
* GDP-4-amino-4,6-dideoxy-alpha-D-mannose => GDP-4-acetamido-4,6-dideoxy-alpha-D-mannose. Acetyl-CoA + GDP-4-amino-4,6-dideoxy-alpha-D-mannose <=> CoA + GDP-4-acetamido-4,6-dideoxy-alpha-D-mannose (R10514, EC 2.3.1.227). Catalysed by GDP-perosamine N-acetyltransferase: Tmz1t_1127.
* UDP-N-acetyl-alpha-D-glucosamine <=> UDP-N-acetyl-D-mannosamine (R00420, EC 5.1.3.14). Catalysed by UDP-N-acetylglucosamine 2-epimerase (non-hydrolysing): Tmz1t_1123, Tmz1t_3277, Tmz1t_3778.
* D-Glucose 1-phosphate => ADP-glucose. ATP + D-Glucose 1-phosphate <=> Diphosphate + ADP-glucose (R00948, EC 2.7.7.27). Catalysed by glucose-1-phosphate adenylyltransferase: Tmz1t_2044.
* alpha-D-Glucose 6-phosphate <=> D-Fructose 6-phosphate (R13199, EC 5.3.1.9). Catalysed by glucose-6-phosphate isomerase: Tmz1t_2030.
* UDP-L-arabinose <=> UDP-L-arabinofuranose (R09009, EC 5.4.99.9). Catalysed by UDP-galactopyranose mutase: Tmz1t_3903.
* N-Acetyl-D-glucosamine => N-Acetyl-alpha-D-glucosamine 1-phosphate. N-Acetyl-D-glucosamine + ATP <=> N-Acetyl-alpha-D-glucosamine 1-phosphate + ADP (R08968, EC 2.7.1.162, 2.7.1.-). Catalysed by N-acetylmuramate 1-kinase: Tmz1t_1453.
* D-Fructose => D-Fructose 6-phosphate. ATP + D-Fructose <=> ADP + D-Fructose 6-phosphate (R00760, EC 2.7.1.4). Catalysed by fructokinase: Tmz1t_4078.

[Modules complete in this genome]
* UDP-Glc biosynthesis, Glc => UDP-Glc (M00549)
* dTDP-L-Rha biosynthesis, Glc-1P => dTDP-L-Rha (M00793)
* UDP-L-FucNAc biosynthesis, UDP-GlcNAc => UDP-L-FucNAc (M00923)
* UDP-GlcNAc biosynthesis, prokaryotes, Fru-6P => UDP-GlcNAc (M00909)
* UDP-MurNAc biosynthesis, Fru-6P => UDP-MurNAc (M00995)
* UDP-GalNAcA biosynthesis, UDP-GlcNAc => UDP-GalNAcA (M01036)
* UDP-GlcA/GalA biosynthesis, UDP-Glc => UDP-GlcA => UDP-GalA (M00999)
* UDP-Galf biosynthesis, UDP-Glc => UDP-Galf (M01004)
* GDP-Man biosynthesis, Fru-6P => GDP-Man (M01000)
